Pentose and glucuronate interconversions in Lactobacillus johnsonii (strain CNCM I-12250 / La1 / NCC 533)
Subsystem of Path2Models BMID000000140939, a genome-scale metabolic model of Lactobacillus johnsonii (strain CNCM I-12250 / La1 / NCC 533). It holds 2 reactions and 4 genes.
The model assigns no subsystems; reactions are grouped by the KEGG pathway of their KEGG reaction, so a group may be only a fragment of its pathway. Arrows are two-way because the pipeline did not curate directions.

1. D-Ribulose-5-phosphate 3-epimerase (MNXR4653_i), EC 5.1.3.1
   D-xylulose 5-phosphate(2-) <-> D-ribulose 5-phosphate(2-)  (intracellular)
   Genes: LJ1535 or MetaCyc_GJN3_1348_MONOMER

2. UTP:alpha-D-glucose-1-phosphate uridylyltransferase (MNXR37123_i), EC 2.7.7.9
   H(+) + diphosphate(3-) + UDP-D-glucose(2-) <-> H(+) + UTP (3-) + alpha-D-glucose 1-phosphate(2-)  (intracellular)
   Genes: LJ1593 or MetaCyc_GJN3_1409_MONOMER